One subsystem of YL44 (AGStecher/OMM12-Resource), a genome-scale metabolic model of Akkermansia muciniphila: 11 reactions and 1 gene.

- D-Ribulose5-phosphate <=> D-Xylulose5-phosphate in the cytosol. D-Ribulose-5-phosphate 3-epimerase (EC 5.1.3.1), no gene assigned.
- D-fructose-6-phosphate + Glyceraldehyde3-phosphate <=> D-Xylulose5-phosphate + D-Erythrose4-phosphate in the cytosol. D-Fructose 6-phosphate:D-glyceraldehyde-3-phosphate glycolaldehyde transferase (EC 2.2.1.1), encoded by QQR32661_1.
- Glyceraldehyde3-phosphate + Sedoheptulose7-phosphate <=> ribose-5-phosphate + D-Xylulose5-phosphate in the cytosol. Sedoheptulose-7-phosphate:D-glyceraldehyde-3-phosphate glycolaldehyde transferase (EC 2.2.1.1), encoded by QQR32661_1.
- ribose-5-phosphate + Aminofructose 6-phosphate <=> Sedoheptulose7-phosphate + Iminoerythrose 4-phosphate in the cytosol. sedoheptulose-7-phosphate:D-glyceraldehyde-3-phosphate glycolaldehydetransferase (EC 2.2.1.1), encoded by QQR32661_1.
- TPP + Sedoheptulose7-phosphate <=> ribose-5-phosphate + 2-(1,2-Dihydroxyethyl)-TPP in the cytosol. D-Sedoheptulose-7-phosphate:thiamin diphosphate glycolaldehydetransferase (EC 2.2.1.1), encoded by QQR32661_1.
- TPP + D-Xylulose5-phosphate <=> Glyceraldehyde3-phosphate + 2-(1,2-Dihydroxyethyl)-TPP in the cytosol. D-xylulose-5-phosphate:thiamin diphosphate glycolaldehydetransferase (EC 2.2.1.1), encoded by QQR32661_1.
- Glyceraldehyde3-phosphate + Sedoheptulose7-phosphate <=> D-Xylulose5-phosphate + alpha-D-Ribose 5-phosphate in the cytosol. Sedoheptulose-7-phosphate:D-glyceraldehyde-3-phosphate glycolaldehyde transferase (EC 2.2.1.1), encoded by QQR32661_1.
- Glyceraldehyde3-phosphate + 6-O-phosphonato-beta-D-fructofuranose <=> D-Xylulose5-phosphate + D-Erythrose4-phosphate in the cytosol. beta-D-Fructose 6-phosphate:D-glyceraldehyde-3-phosphate glycolaldehyde transferase (EC 2.2.1.1), encoded by QQR32661_1.
- Aminofructose 6-phosphate + alpha-D-Ribose 5-phosphate <=> Sedoheptulose7-phosphate + Iminoerythrose 4-phosphate in the cytosol. sedoheptulose-7-phosphate:D-glyceraldehyde-3-phosphate glycolaldehydetransferase (EC 2.2.1.1), encoded by QQR32661_1.
- TPP + Sedoheptulose7-phosphate <=> 2-(1,2-Dihydroxyethyl)-TPP + alpha-D-Ribose 5-phosphate in the cytosol. D-Sedoheptulose-7-phosphate:thiamin diphosphate glycolaldehydetransferase (EC 2.2.1.1), encoded by QQR32661_1.
- L-ribulose-5-phosphate <=> L-Xylulose 5-phosphate in the cytosol. Ribulose Phosphate 3 Epimerase (EC 5.1.3.1), no gene assigned.

Subsystem: pentose phosphate pathway (partial)